SRR9275181.asm1 (Gibbons-Lab/2021_microbiome_course_data): Fructose and mannose metabolism
Organism: an organism or community that the file does not name
8 reactions and 6 genes.
The model file names no subsystems; reactions are grouped by the subsystem or pathway that their identifiers have in BiGG, VMH, KEGG or MetaCyc, so a group may be only a fragment of its pathway.

1. A6PAG
   ATP + D-Galactose => ADP + D-Galactose 6-phosphate + H+  (cytosol)
   Genes: k141_1401_132

2. A6PAG2
   ATP + Beta D-Galactose => ADP + D-Galactose 6-phosphate + H+  (cytosol)
   Genes: k141_1401_132

3. CD6P
   CTP + D-Fructose 6-phosphate => CDP + D-Fructose 1,6-bisphosphate + H+  (cytosol)
   Genes: k141_1401_89

4. D Fructose 1 phosphate D glyceraldehyde 3 phosphate lyase (FBA2), EC 4.1.2.13
   D-Fructose 1-phosphate <=> Dihydroxyacetone phosphate + D-Glyceraldehyde  (cytosol)
   Genes: k141_377_181

5. ID6P
   D-Fructose 6-phosphate + ITP => D-Fructose 1,6-bisphosphate + H+ + IDP  (cytosol)
   Genes: k141_1401_89

6. Mannose 1 phosphate guanylyltransferase (MAN1PT), EC 2.7.7.13
   GTP + H+ + D-Mannose 1-phosphate => GDP-D-mannose + Diphosphate  (cytosol)
   Genes: k141_1243_89 or k141_443_308

7. D sorbitol dehydrogenase  D fructose producing (SBTD_D2), EC 1.1.1.14, 1.1.1.15
   NAD+ + D-Sorbitol => D-Fructose + H+ + NADH  (cytosol)
   Genes: k141_1401_280

8. UTP:D-fructose-6-phosphate 1-phosphotransferase EC:2.7.1.11 (r0191)
   D-Fructose 6-phosphate + UTP => D-Fructose 1,6-bisphosphate + H+ + UDP  (cytosol)
   Genes: k141_1401_89